GCF_964251955.1 (pascalaldo/bigg_models_data): Starch and sucrose metabolism
Organism: an organism or community that the file does not name
9 reactions and 11 genes.
The model file names no subsystems; reactions are grouped by the subsystem or pathway that their identifiers have in BiGG, VMH, KEGG or MetaCyc, so a group may be only a fragment of its pathway.

1. 6PHBG_2
   Cellobiose 6 phosphate C12H21O14P + H2O => D-Glucose 6-phosphate + D-Glucose + 2 H+  (cytosol)
   Genes: CLOINNGCF_964251955_05470 or CLOINNGCF_964251955_06595 or CLOINNGCF_964251955_08980 or CLOINNGCF_964251955_11415

2. Beta-fructofuranosidase
   H2O + Alpha,alpha'-Trehalose 6-phosphate <=> D-Fructose + D-Glucose 6-phosphate  (cytosol)
   Genes: CLOINNGCF_964251955_02780
   MetaNetX MNXR99591

3. Maltose 6  phosphate glucosidase, EC 3.2.1.122
   H2O + Maltose 6'-phosphate <=> D-Glucose 6-phosphate + D-Glucose  (cytosol)
   Genes: CLOINNGCF_964251955_02780 or CLOINNGCF_964251955_05470
   Rhea 20421, 20422; KEGG R00838, R06115; MetaNetX MNXR101336

4. Beta-glucosidase, EC 3.2.1.21, 3.2.1.74
   Cellobiose + H2O <=> 2 D-Glucose  (cytosol)
   Genes: CLOINNGCF_964251955_03145
   KEGG R00306, R06104; MetaNetX MNXR96241

5. Beta-glucoside kinase
   ATP + Cellobiose + H2O => ADP + D-Glucose 6-phosphate + D-Glucose + H+  (cytosol)
   Genes: CLOINNGCF_964251955_13370
   MetaNetX MNXR96243

6. FFSD_2
   H2O + Sucrose 6-phosphate => Beta-D-fructose + D-Glucose 6-phosphate  (cytosol)
   Genes: CLOINNGCF_964251955_18490

7. Alpha glucosidase, EC 3.2.1.20
   H2O + Maltose => 2 D-Glucose  (cytosol)
   Genes: CLOINNGCF_964251955_11935
   KEGG R00028; MetaNetX MNXR101350

8. MNXR86162
   Maltose + Phosphate => H2O + Maltose 6'-phosphate  (cytosol)
   Genes: CLOINNGCF_964251955_11930

9. PGMT_2
   Beta D Glucose 1 phosphate => D-Glucose 6-phosphate  (cytosol)
   Genes: CLOINNGCF_964251955_20500

Genes: CLOINNGCF_964251955_05470, CLOINNGCF_964251955_06595, CLOINNGCF_964251955_08980, CLOINNGCF_964251955_11415, CLOINNGCF_964251955_03145, CLOINNGCF_964251955_13370, CLOINNGCF_964251955_02780, CLOINNGCF_964251955_18490, CLOINNGCF_964251955_11935, CLOINNGCF_964251955_11930, CLOINNGCF_964251955_20500